Cardiolipin Biosynthesis CL(18:1(9Z)/22:5(7Z,10Z,13Z,16Z,19Z)/22:5(4Z,7Z,10Z,13Z,16Z)/20:5(5Z,8Z,11Z,14Z,17Z)) (PW299339)

Organism: Mus musculus
Category: Metabolic
Propagated by homology from PW217915

Description
Cardiolipin (CL) is an important component of the inner mitochondrial membrane where it constitutes about 20% of the total lipid composition. It is essential for the optimal function of numerous enzymes that are involved in mitochondrial energy metabolism (Wikipedia). Cardiolipin biosynthesis occurs mainly in the mitochondria, but there also exists an alternative synthesis route for CDP-diacylglycerol that takes place in the endoplasmic reticulum. This second route may supplement this pathway. All membrane-localized enzymes are coloured dark green in the image. First, dihydroxyacetone phosphate (or glycerone phosphate) from glycolysis is used by the cytosolic enzyme glycerol-3-phosphate dehydrogenase [NAD(+)] to synthesize sn-glycerol 3-phosphate. Second, the mitochondrial outer membrane enzyme glycerol-3-phosphate acyltransferase esterifies an acyl-group to the sn-1 position of sn-glycerol 3-phosphate to form 1-acyl-sn-glycerol 3-phosphate (lysophosphatidic acid or LPA). Third, the enzyme 1-acyl-sn-glycerol-3-phosphate acyltransferase converts LPA into phosphatidic acid (PA or 1,2-diacyl-sn-glycerol 3-phosphate) by esterifying an acyl-group to the sn-2 position of the glycerol backbone. PA is then transferred to the inner mitochondrial membrane to continue cardiolipin synthesis. Fourth, magnesium-dependent phosphatidate cytidylyltransferase catalyzes the conversion of PA into CDP-diacylglycerol. Fifth, CDP-diacylglycerol--glycerol-3-phosphate 3-phosphatidyltransferase synthesizes phosphatidylglycerophosphate (PGP). Sixth, phosphatidylglycerophosphatase and protein-tyrosine phosphatase dephosphorylates PGP to form phosphatidylglycerol (PG). Last, cardiolipin synthase catalyzes the synthesis of cardiolipin by transferring a phosphatidyl group from a second CDP-diacylglycerol to PG. It requires a divalent metal cation cofactor.

Reactions among these elements
1. Dihydroxyacetone phosphate + NADH => Glycerol 3-phosphate + NAD; catalyst: Glycerol-3-phosphate dehydrogenase [NAD(+)], cytoplasmic (Gpd1)
2. Oleoyl-CoA + Glycerol 3-phosphate => Coenzyme A + LysoPA(18:1(9Z)/0:0); catalyst: Glycerol-3-phosphate acyltransferase (Gpam), glycerol-3-phosphate acyltransferase
3. LysoPA(18:1(9Z)/0:0) + Clupanodonoyl-CoA => PA(18:1(9Z)/22:5(7Z,10Z,13Z,16Z,19Z)) + Coenzyme A; catalyst: 1-Acyl-sn-glycerol-3-phosphate acyltransferase epsilon (Agpat5)
4. Cytidine triphosphate + PA(18:1(9Z)/22:5(7Z,10Z,13Z,16Z,19Z)) => Pyrophosphate + CDP-DG(18:1(9Z)/22:5(7Z,10Z,13Z,16Z,19Z)); catalyst: Phosphatidate cytidylyltransferase 2 (Cds2)
5. CDP-DG(18:1(9Z)/22:5(7Z,10Z,13Z,16Z,19Z)) + Glycerol 3-phosphate => PGP(18:1(9Z)/22:5(7Z,10Z,13Z,16Z,19Z)) + Cytidine monophosphate; catalyst: CDP-diacylglycerol--glycerol-3-phosphate 3-phosphatidyltransferase, mitochondrial (Pgs1)

Proteins
Glycerol-3-phosphate dehydrogenase [NAD(+)], cytoplasmic (Gpd1, P13707); Glycerol-3-phosphate dehydrogenase [NAD(+)], cytoplasmic (Gpd1, Q5DTS5); 1-Acyl-sn-glycerol-3-phosphate acyltransferase epsilon (Agpat5, Q9D1E8); 1-acyl-sn-glycerol-3-phosphate acyltransferase epsilon (Agpat5, Q8CGN6); Phosphatidate cytidylyltransferase 2 (Cds2, Q99L43); Phosphatidate cytidylyltransferase 2 (Cds2, Q6NSU1); CDP-diacylglycerol--glycerol-3-phosphate 3-phosphatidyltransferase, mitochondrial (Pgs1, Q8BHF7); CDP-diacylglycerol--glycerol-3-phosphate 3-phosphatidyltransferase, mitochondrial (Pgs1, Q8R4R7); Phosphatidylglycerophosphatase and protein-tyrosine phosphatase 1 (Ptpmt1, Q66GT5); Phosphatidylglycerophosphatase and protein-tyrosine phosphatase 1 (Ptpmt1, Q9D622); Glycerol-3-phosphate acyltransferase; Cardiolipin synthase

Genes in the diagram
Gpam, Crls1

Metabolites
CDP-DG(18:1(9Z)/22:5(7Z,10Z,13Z,16Z,19Z)); Clupanodonoyl-CoA; Coenzyme A; Cytidine monophosphate; Cytidine triphosphate; Dihydroxyacetone phosphate; Glycerol 3-phosphate; Hydrogen Ion; LysoPA(18:1(9Z)/0:0); NAD; NADH; Oleoyl-CoA; PA(18:1(9Z)/22:5(7Z,10Z,13Z,16Z,19Z)); PG(16:0/16:0); PGP(18:1(9Z)/22:5(7Z,10Z,13Z,16Z,19Z)); Phosphate; Pyrophosphate; Water